Alanine, aspartate and glutamate metabolism in Bacteroidales bacterium UBA1176
Subsystem of 1950378.0 (lanl/friendlyNets), a genome-scale metabolic model of Bacteroidales bacterium UBA1176. It holds 15 reactions and 34 genes.
The model file names no subsystems; reactions are grouped by the subsystem or pathway that their identifiers have in BiGG, VMH, KEGG or MetaCyc, so a group may be only a fragment of its pathway.

1. Carbon-dioxide:ammonia ligase (ADP-forming,carbamate-phosphorylating) (rxn00113_c0), EC 6.3.4.16, 6.3.4.16-
   H2O + 2 ATP + CO2 + NH3 -> Carbamoylphosphate + 2 ADP + Phosphate + 3 H+  (cytosol)
   Genes: MDA3824074.1

2. L-Aspartic acid:oxygen oxidoreductase (deaminating) (rxn00262_c0), EC 1.4.3.16, 1.4.3.2
   O2 + H2O + L-Aspartate -> NH3 + H2O2 + Oxaloacetate  (cytosol)
   Genes: MDA3821630.1

3. L-Aspartate:2-oxoglutarate aminotransferase (rxn00260_c0), EC 2.6.1.1
   2-Oxoglutarate + L-Aspartate <-> L-Glutamate + Oxaloacetate  (cytosol)
   Genes: MDA3822696.1 or MDA3823045.1

4. L-Alanine:2-oxoglutarate aminotransferase (rxn00191_c0), EC 2.6.1.2
   2-Oxoglutarate + L-Alanine <-> Pyruvate + L-Glutamate  (cytosol)
   Genes: MDA3823383.1 or MDA3823790.1

5. L-glutamine:D-fructose-6-phosphate isomerase (deaminating) (rxn00555_c0), EC 2.6.1.16
   L-Glutamine + D-fructose-6-phosphate <-> L-Glutamate + D-Glucosamine phosphate  (cytosol)
   Genes: MDA3821083.1

6. L-Glutamate:ammonia ligase (ADP-forming) (rxn00187_c0), EC 6.3.1.2
   ATP + NH3 + L-Glutamate -> ADP + Phosphate + L-Glutamine + H+  (cytosol)
   Genes: MDA3823740.1 or MDA3821444.1 or MDA3823960.1

7. L-aspartate:L-glutamine amido-ligase (AMP-forming) (rxn00416_c0), EC 6.3.5.4
   L-Glutamine + H2O + ATP + L-Aspartate -> L-Asparagine + PPi + AMP + L-Glutamate + 2 H+  (cytosol)
   Genes: MDA3823142.1 or MDA3824170.1

8. L-Glutamate:NADP+ oxidoreductase (deaminating) (rxn00184_c0), EC 1.4.1.3, 1.4.1.4
   H2O + NADP + L-Glutamate <-> NADPH + NH3 + 2-Oxoglutarate + H+  (cytosol)
   Genes: MDA3821097.1 or MDA3823919.1 or MDA3822996.1 or MDA3824168.1 or MDA3824169.1 or MDA3821030.1 or MDA3822205.1 or MDA3822997.1 or MDA3823411.1

9. L-Glutamate:NADP+ oxidoreductase (transaminating) (rxn00085_c0), EC 1.4.1.13
   NADP + 2 L-Glutamate <-> NADPH + 2-Oxoglutarate + L-Glutamine + H+  (cytosol)
   Genes: (MDA3822996.1 or MDA3824168.1) and (MDA3824169.1 or MDA3821030.1 or MDA3822205.1 or MDA3822997.1 or MDA3823411.1)

10. L-Glutamine amidohydrolase (rxn00189_c0), EC 3.5.1.2, 3.5.1.38, 6.3.5.4
   H2O + L-Glutamine -> NH3 + L-Glutamate  (cytosol)
   Genes: MDA3822025.1 or MDA3822547.1 or MDA3821817.1 or MDA3821499.1 or MDA3823708.1 or MDA3824177.1

11. L-Asparagine amidohydrolase (rxn00342_c0), EC 3.5.1.1, 3.5.1.38
   H2O + L-Asparagine -> NH3 + L-Aspartate  (cytosol)
   Genes: MDA3821099.1

12. L-Aspartate:ammonia ligase (AMP-forming) (rxn00340_c0), EC 6.3.1.1, 6.3.5.4
   ATP + NH3 + L-Aspartate -> PPi + AMP + 2 H+ + L-Asparagine  (cytosol)
   Genes: MDA3822341.1 or MDA3824229.1 or MDA3823131.1

13. aspartate racemase (rxn00348_c0), EC 5.1.1.13
   L-Aspartate <-> D-Aspartate  (cytosol)
   Genes: MDA3821612.1

14. L-Citrulline:L-aspartate ligase (AMP-forming) (rxn01434_c0), EC 6.3.4.5
   ATP + L-Aspartate + Citrulline -> PPi + AMP + 2 H+ + L-Argininosuccinate  (cytosol)
   Genes: MDA3822489.1

15. 2-(Nomega-L-arginino)succinate arginine-lyase (fumarate-forming) (rxn00802_c0), EC 4.3.2.1
   L-Argininosuccinate <-> L-Arginine + Fumarate  (cytosol)
   Genes: MDA3822492.1